Phenylalanine, tyrosine and tryptophan biosynthesis in Staphylococcus aureus subsp. aureus 6850
Subsystem of 1392476.3 (emmamglass/PATHGENN), a genome-scale metabolic model of Staphylococcus aureus subsp. aureus 6850. It holds 19 reactions and 24 genes.
The model file names no subsystems; reactions are grouped by the subsystem or pathway that their identifiers have in BiGG, VMH, KEGG or MetaCyc, so a group may be only a fragment of its pathway.
The model names genes by KEGG entries, such as saue:RSAU_001460. These are probably homologs, not this organism's own genes.

1. Shikimate 5-Dehydrogenase, EC 1.1.1.25, 1.1.1.282
   Shikimate + NADP ⇌ 3-Dehydroshikimate + NADPH + H+  (cytosol)
   Genes: saue:RSAU_001460 or puv:PUV_21100 or msu:MS0133

2. 3-DEHYDROQUINATE-DEHYDRATASE-RXN, EC 4.2.1.10
   5-Dehydroquinate ⇌ H2O + 3-Dehydroshikimate  (cytosol)
   Genes: puv:PUV_21100 or suu:M013TW_0794

3. ATP:shikimate 3-phosphotransferase, EC 2.7.1.71
   ATP + Shikimate ⇌ ADP + H+ + 3-phosphoshikimate  (cytosol)
   Genes: saue:RSAU_001404

4. 3-Phosphoshikimate 1-Carboxyvinyltransferase, EC 2.5.1.19
   Phosphoenolpyruvate + 3-phosphoshikimate → 5-O--1-Carboxyvinyl-3-phosphoshikimate + Phosphate  (cytosol)
   Genes: saue:RSAU_001336 or een:BBD30_05545

5. Chorismate Synthase, EC 4.2.3.5
   5-O--1-Carboxyvinyl-3-phosphoshikimate → Phosphate + Chorismate  (cytosol)
   Genes: saue:RSAU_001338

6. Chorismate Mutase, EC 5.4.99.5
   Chorismate → Prephenate  (cytosol)
   Genes: sau:SA1469 or sau:SA1558

7. Prephenate Dehydratase, EC 4.2.1.51, 4.2.1.91
   H+ + Prephenate → H2O + CO2 + Phenylpyruvate  (cytosol)
   Genes: saue:RSAU_001802 or vow:A9237_17550 or klw:DA718_06690

8. L-arogenate:2-oxoglutarate aminotransferase, EC 2.6.1.57, 2.6.1.78
   Oxaloacetate + Pretyrosine ⇌ L-Aspartate + Prephenate  (cytosol)
   Genes: mdv:C5Q96_00430

9. Prephenate Dehydrogenase, EC 1.3.1.12
   NAD + Prephenate → NADH + CO2 + p-hydroxyphenylpyruvate  (cytosol)
   Genes: saue:RSAU_001246

10. ANS, EC 4.1.3.27
   L-Glutamine + Chorismate → Pyruvate + L-Glutamate + H+ + Anthranilate  (cytosol)
   Genes: saue:RSAU_001248 or saue:RSAU_001249

11. ANPRT, EC 2.4.2.18
   Anthranilate + PRPP → N-5-phosphoribosyl-anthranilate + PPi + H+  (cytosol)
   Genes: suu:M013TW_1315 or daa:AKL17_1428

12. Pra Isomerase, EC 5.3.1.24
   N-5-phosphoribosyl-anthranilate ⇌ 1-(2-carboxyphenylamino)-1-deoxyribulose 5-phosphate  (cytosol)
   Genes: saue:RSAU_001252

13. 1-(2-Carboxyphenylamino)-1-deoxy-D-ribulose-5-phosphate, EC 4.1.1.48
   1-(2-carboxyphenylamino)-1-deoxyribulose 5-phosphate + H+ → Indoleglycerol phosphate + H2O + CO2  (cytosol)
   Genes: saue:RSAU_001251

14. (1S,2R)-1-C-(Indol-3-Yl)Glycerol 3-Phosphate D-Glyceraldehyde-3-Phosphate-Lyase, EC 4.1.2.8, 4.2.1.20
   Indoleglycerol phosphate ⇌ indol + Glyceraldehyde3-phosphate  (cytosol)
   Genes: saue:RSAU_001254 or saue:RSAU_001253

15. L-Serine hydro-lyase (adding indoleglycerol-phosphate), EC 4.2.1.122, 4.2.1.20
   L-Serine + indol → L-Tryptophan + H2O  (cytosol)
   Genes: saue:RSAU_001254 or saue:RSAU_001253

16. Chorismate Pyruvate-Lyase (Amino-Accepting; Anthranilate-Forming), EC 4.1.3.27
   NH3 + Chorismate → H2O + Pyruvate + H+ + Anthranilate  (cytosol)
   Genes: saue:RSAU_001248 or saue:RSAU_001249

17. L-Arogenate hydro-lyase (decarboxylating), EC 4.2.1.51, 4.2.1.91
   Pretyrosine + H+ → H2O + CO2 + L-Phenylalanine  (cytosol)
   Genes: saue:RSAU_001802 or vow:A9237_17550 or klw:DA718_06690

18. Dahpsyn-Rxn.N, EC 2.5.1.54, 4.1.2.15
   H2O + Phosphoenolpyruvate + D-Erythrose4-phosphate → Phosphate + DAHP  (cytosol)
   Genes: sau:SA1558

19. 3-Dehydroquinate-Synthase-Rxn.D, EC 4.2.3.4
   DAHP → 5-Dehydroquinate + Phosphate  (cytosol)
   Genes: saue:RSAU_001337

Genes: saue:RSAU_001336, een:BBD30_05545, sau:SA1469, sau:SA1558, saue:RSAU_001251, suu:M013TW_1315, daa:AKL17_1428, saue:RSAU_001338, saue:RSAU_001248, saue:RSAU_001249, saue:RSAU_001460, puv:PUV_21100, msu:MS0133, saue:RSAU_001337, suu:M013TW_0794, saue:RSAU_001252, saue:RSAU_001404, saue:RSAU_001254, saue:RSAU_001253, saue:RSAU_001802, vow:A9237_17550, klw:DA718_06690, mdv:C5Q96_00430, saue:RSAU_001246